Prevotella_SEED_model (itsamit/BovineGut): Terpenoid backbone biosynthesis
Organism: an organism or community that the file does not name
15 reactions and 10 genes.
The model file names no subsystems; reactions are grouped by the subsystem or pathway that their identifiers have in BiGG, VMH, KEGG or MetaCyc, so a group may be only a fragment of its pathway.

reaction | equation | compartment | EC | gene rule | PMID
dimethyallyl diphosphate:NADP+ oxidoreductase | NADPH + H+ + 1-Hydroxy-2-methyl-2-butenyl 4-diphosphate => H2O + NADP + DMAPP | cytosol_0 | 1.17.1.2 | fig|6666666.670881.peg.161 | -
Isopentenyl-diphosphate delta3-delta2-isomerase | Isopentenyldiphosphate <=> DMAPP | cytosol_0 | 5.3.3.2 | fig|6666666.670881.peg.1363 | -
Dimethylallyl-diphosphate:isopentenyl-diphosphate | Isopentenyldiphosphate + DMAPP => PPi + H+ + Geranyldiphosphate | cytosol_0 | 2.5.1.1 | unknown gene and fig|6666666.670881.peg.1921 and unknown genes | -
Geranyl-diphosphate:isopentenyl-diphosphate geranyltrans-transferase | Isopentenyldiphosphate + Geranyldiphosphate => PPi + H+ + Farnesyldiphosphate | cytosol_0 | 2.5.1.10 | unknown gene and fig|6666666.670881.peg.1921 and unknown genes | -
trans trans Farnesyl diphosphate isopentenyl diphosphate farnesyltranstransferase | Isopentenyldiphosphate + Farnesyldiphosphate => PPi + H+ + Geranylgeranyl diphosphate | cytosol_0 | 2.5.1.29 | fig|6666666.670881.peg.1921 | -
Undecaprenyl diphosphate synthase | 8 Isopentenyldiphosphate + Farnesyldiphosphate <=> 8 PPi + 8 H+ + Bactoprenyl diphosphate | cytosol_0 | 2.5.1.31 | fig|6666666.670881.peg.2392 | -
2E 6E farnesyl diphosphate isopentenyl diphosphate farnesyltranstransferase adding 3 isopentenyl units | 3 Isopentenyldiphosphate + Farnesyldiphosphate => 3 PPi + 3 H+ + all-trans-Hexaprenyl diphosphate | cytosol_0 | 2.5.1.83 | unknown gene | -
1-Deoxy-D-xylulose-5-phosphate isomeroreductase | NADP + 2-C-methyl-D-erythritol4-phosphate <=> NADPH + H+ + 1-deoxy-D-xylulose5-phosphate | cytosol_0 | 1.1.1.267 | fig|6666666.670881.peg.3063 | -
1-hydroxy-2-methyl-2-(E)-butenyl 4-diphosphate reductase (dmpp) | NADH + H+ + 1-Hydroxy-2-methyl-2-butenyl 4-diphosphate => H2O + NAD + DMAPP | cytosol_0 | 1.17.1.2 | fig|6666666.670881.peg.161 | -
ATP:(R)-mevalonate 5-phosphotransferase | ATP + Mevalonic acid <=> ADP + H+ + 5-phosphomevalonate | cytosol_0 | 2.7.1.36 | fig|6666666.670881.peg.2756 or fig|6666666.670881.peg.2388 | -
isopentenyl diphosphate NAD plus oxidoreductase | NADH + H+ + 1-Hydroxy-2-methyl-2-butenyl 4-diphosphate => H2O + NAD + Isopentenyldiphosphate | cytosol_0 | 1.17.1.2 | fig|6666666.670881.peg.161 | -
CTP: 2-C-Methyl-D-erythritol 4-phosphate cytidylyltransferase | CTP + 2-C-methyl-D-erythritol4-phosphate <=> PPi + 4--cytidine5-diphospho-2-C-methyl-D-erythritol | cytosol_0 | 2.7.7.60 | fig|6666666.670881.peg.2043 | -
ATP 4 Cytidine 5 diphospho 2 C methyl D erythritol 2 phosphotransferase | ATP + 4--cytidine5-diphospho-2-C-methyl-D-erythritol <=> ADP + H+ + 2-phospho-4--cytidine5-diphospho-2-C-methyl-D-erythritol | cytosol_0 | 2.7.1.148 | fig|6666666.670881.peg.881 | -
2 Phospho 4 cytidine 5 diphospho 2 C methyl D erythritol CMP lyase cyclizing | 2-phospho-4--cytidine5-diphospho-2-C-methyl-D-erythritol <=> CMP + 2-C-methyl-D-erythritol2-4-cyclodiphosphate | cytosol_0 | 4.6.1.12 | fig|6666666.670881.peg.2810 | -
isopentenyl-diphosphate:NAD(P)+ oxidoreductase | NADPH + H+ + 1-Hydroxy-2-methyl-2-butenyl 4-diphosphate => H2O + NADP + Isopentenyldiphosphate | cytosol_0 | 1.17.1.2 | fig|6666666.670881.peg.161 | -